One subsystem of AGORA2 Streptococcus pyogenes SSI 1, a genome-scale metabolic model of Streptococcus pyogenes SSI 1, version 2.01: 23 reactions and 15 genes.

reaction | equation | compartment | EC | gene rule | PMID
Carbamoyl-Phosphate Synthase (Glutamine-Hydrolysing) | 2 ATP + L-glutamine + H2O + Bicarbonate => 2 ADP + Carbamoyl phosphate + L-glutamate + 2 H+ + phosphate | cytosol | 6.3.5.5 | SPS_RS06720 and SPS_RS06725 | -
aspartate carbamoyltransferase | L-aspartate + Carbamoyl phosphate => N-Carbamoyl-L-aspartate + H+ + phosphate | cytosol | 2.1.3.2 | SPS_RS06730 | -
Dihydroorotase | (S)-dihydroorotate + H2O <=> N-Carbamoyl-L-aspartate + H+ | cytosol | 3.5.2.3 | SPS_RS06415 | -
CTP Synthase (Glutamine) | ATP + L-glutamine + H2O + UTP => ADP + CTP + L-glutamate + 2 H+ + phosphate | cytosol | 6.3.4.2 | SPS_RS01365 | -
dihydoorotic acid dehydrogenase (quinone8) | (S)-dihydroorotate + Ubiquinone-8 => Orotate + Ubiquinol-8 | cytosol | 1.3.5.2 | unknown gene and SPS_RS04085 | -
Orotidine-5-phosphate pyrophosphate phosphoribosyltransferase | Orotate + 5-Phospho-alpha-D-ribose 1-diphosphate => Orotidine 5-phosphate + Diphosphate | cytosol | 2.4.2.10 | SPS_RS06440 | -
Orotidine-5-Phosphate Decarboxylase | H+ + Orotidine 5-phosphate => CO2 + UMP | cytosol | 4.1.1.23 | SPS_RS06445 | -
dihydroorotic acid (menaquinone-8) | (S)-dihydroorotate + Menaquinone 8 => Menaquinol 8 + Orotate | cytosol | 1.3.5.2 | unknown gene and SPS_RS04085 | -
Uridine Kinase (ATP:Uridine) | ATP + Uridine => ADP + H+ + UMP | cytosol | 2.7.1.213, 2.7.1.48 | SPS_RS04325 | -
cytidine kinase (dCTP:Cytidine) | Cytidine + dCTP => CMP + dCDP + H+ | cytosol | 2.7.1.48 | SPS_RS04325 | -
cytidine kinase (dUTP:Cytidine) | Cytidine + dUTP => CMP + dUDP + H+ | cytosol | 2.7.1.48 | SPS_RS04325 | -
cytidine kinase (dATP:Cytidine) | Cytidine + dATP => CMP + dADP + H+ | cytosol | 2.7.1.48 | SPS_RS04325 | -
cytidine kinase (dGTP:Cytidine) | Cytidine + dGTP => CMP + dGDP + H+ | cytosol | 2.7.1.48 | SPS_RS04325 | -
cytidine kinase (dTTP:Cytidine) | Cytidine + dTTP => CMP + dTDP + H+ | cytosol | 2.7.1.48 | SPS_RS04325 | -
uridine kinase (GTP:Uridine) | GTP + Uridine => GDP + H+ + UMP | cytosol | 2.7.1.48 | SPS_RS04325 | -
uridine kinase (ITP:Uridine) | ITP(3-) + Uridine => H+ + IDP(3-) + UMP | cytosol | 2.7.1.48 | SPS_RS04325 | -
uridine kinase (UTP:Uridine) | Uridine + UTP => H+ + UDP + UMP | cytosol | 2.7.1.48 | SPS_RS04325 | -
uridine kinase (dCTP:Uridine) | dCTP + Uridine => dCDP + H+ + UMP | cytosol | 2.7.1.48 | SPS_RS04325 | -
uridine kinase (dUTP:Uridine) | dUTP + Uridine => dUDP + H+ + UMP | cytosol | 2.7.1.48 | SPS_RS04325 | -
uridine kinase (dATP:Uridine) | dATP + Uridine => dADP + H+ + UMP | cytosol | 2.7.1.48 | SPS_RS04325 | -
uridine kinase (dGTP:Uridine) | dGTP + Uridine => dGDP + H+ + UMP | cytosol | 2.7.1.48 | SPS_RS04325 | -
uridine kinase (dTTP:Uridine) | dTTP + Uridine => dTDP + H+ + UMP | cytosol | 2.7.1.48 | SPS_RS04325 | -
yUMP synthetase | alpha-D-Ribose 5-phosphate + uracil <=> H2O + Pseudouridine 5-phosphate | cytosol | 4.2.1.70 | (SPS_RS05670 and SPS_RS01330) or (SPS_RS06745 and unknown gene and SPS_RS08225 and unknown genes and (SPS_RS04440 or SPS_RS04215)) | -

Subsystem: Pyrimidine synthesis